Organism: Mus musculus
Category: Metabolite Pathway / Metabolic
Propagated by homology from SMP0042124

Summary
A triglyceride (TG, triacylglycerol, TAG, or triacylglyceride) is an ester derived from glycerol and three fatty acids. Triglycerides are the main constituents of body fat in humans and other animals, as well as vegetable fat. They are also present in the blood to enable the bidirectional transference of adipose fat and blood glucose from the liver, and are a major component of human skin oils (Wikipedia). De novo biosynthesis of triglycerides is also known as the phosphatidic acid pathway, and it is mainly associated with the liver and adipose tissue. All membrane-localized enzymes are coloured dark green in the image. First, dihydroxyacetone phosphate (or glycerone phosphate) from glycolysis is used by the cytosolic enzyme glycerol-3-phosphate dehydrogenase [NAD(+)] to synthesize sn-glycerol 3-phosphate. Second, the mitochondrial outer membrane enzyme glycerol-3-phosphate acyltransferase esterifies an acyl-group to the sn-1 position of sn-glycerol 3-phosphate to form 1-acyl-sn-glycerol 3-phosphate (lysophosphatidic acid or LPA). The next three steps are localized to the endoplasmic reticulum membrane. The enzyme 1-acyl-sn-glycerol-3-phosphate acyltransferase converts LPA into phosphatidic acid (1,2-diacyl-sn-glycerol 3-phosphate) by esterifying an acyl-group to the sn-2 position of the glycerol backbone. Next, magnesium-dependent phosphatidate phosphatase catalyzes the conversion of phosphatidic acid into diacylglycerol. Last, the enzyme diacylglycerol O-acyltransferase synthesizes triacylglycerol from diacylglycerol and a fatty acyl-CoA.

Proteins
Diacylglycerol O-acyltransferase 1 (Dgat1, Q9Z2A7); Glycerol-3-phosphate acyltransferase 1, mitochondrial (Gpam, Q61586); Phosphatidate phosphatase LPIN1 (Lpin1, Q91ZP3); 1-acyl-sn-glycerol-3-phosphate acyltransferase beta (Agpat2, Q8K3K7); Glycerol-3-phosphate dehydrogenase [NAD(+)], cytoplasmic (Gpd1, P13707)

Metabolites
Coenzyme A; DG(i-22:0/i-12:0/0:0); Dihydroxyacetone phosphate; Glycerol 3-phosphate; Hydrogen Ion; Isodocosanoyl-CoA; Isododecanoyl-CoA; Isoheptadecanoyl-CoA; LPA(i-22:0/0:0); NAD; NADH; PA(i-22:0/i-12:0); Phosphate; TG(i-22:0/i-12:0/i-17:0); Water

Steps
1. NADH + Dihydroxyacetone phosphate + Hydrogen Ion => NAD + Glycerol 3-phosphate; catalysed by Glycerol-3-phosphate dehydrogenase [NAD(+)], cytoplasmic (Gpd1)
2. Isodocosanoyl-CoA + Glycerol 3-phosphate => Coenzyme A + LPA(i-22:0/0:0); catalysed by Glycerol-3-phosphate acyltransferase 1, mitochondrial (Gpam)
3. Transport: LPA(i-22:0/0:0) [Mitochondrial Outer Membrane] => LPA(i-22:0/0:0) [Endoplasmic Reticulum Membrane]
4. LPA(i-22:0/0:0) + Isododecanoyl-CoA => Coenzyme A + PA(i-22:0/i-12:0); catalysed by 1-acyl-sn-glycerol-3-phosphate acyltransferase beta (Agpat2)
5. Water + PA(i-22:0/i-12:0) => DG(i-22:0/i-12:0/0:0) + Phosphate; catalysed by Phosphatidate phosphatase LPIN1 (Lpin1)
6. DG(i-22:0/i-12:0/0:0) + Isoheptadecanoyl-CoA => TG(i-22:0/i-12:0/i-17:0) + Coenzyme A; catalysed by Diacylglycerol O-acyltransferase 1 (Dgat1)

Linked pathways
Glycolysis via Dihydroxyacetone phosphate

References
PMID 8944226, PMID 3027100, PMID 3755721, PMID 3015943, PMID 11792863, PMID 11138012, PMID 16141072

Pathway: De Novo Triacylglycerol Biosynthesis TG(i-22:0/i-12:0/i-17:0) (SMP0104322, PW105362)